Pathway: Nicotinate and nicotinamide metabolism - Listeria monocytogenes WSLC1001 (serotype 1/2a)
KEGG pathway lmow00760
Organism: Listeria monocytogenes WSLC1001 (serotype 1/2a) (Prokaryotes > Bacteria > Bacilli > Listeria)
Derived from the reference map by orthology, which does not show that the pathway is active here.
Class: Metabolism > Metabolism of cofactors and vitamins

NAD biosynthesis, aspartate => quinolinate => NAD (module M00115, complete in this genome):
(1) L-Aspartate => Iminoaspartate. L-Aspartate + Oxygen <=> Iminoaspartate + Hydrogen peroxide (R00481, EC 1.4.3.16). Catalysed by L-aspartate oxidase: AX10_04355.
(2) Iminoaspartate => Quinolinate. Quinolinate + 2 H2O + Orthophosphate <=> Iminoaspartate + Glycerone phosphate (R04292, EC 2.5.1.72). Catalysed by quinolinate synthase: AX10_04365.
(3) Quinolinate => Nicotinate D-ribonucleotide. Nicotinate D-ribonucleotide + Diphosphate + CO2 <=> Quinolinate + 5-Phospho-alpha-D-ribose 1-diphosphate (R03348, EC 2.4.2.19). Catalysed by nicotinate-nucleotide pyrophosphorylase (carboxylating): AX10_04360.
(4) Nicotinate D-ribonucleotide <=> Deamino-NAD+. ATP + Nicotinate D-ribonucleotide <=> Diphosphate + Deamino-NAD+ (R03005, EC 2.7.7.18). Catalysed by nicotinate-nucleotide adenylyltransferase: AX10_01520.
(5) Deamino-NAD+ => NAD+. ATP + Deamino-NAD+ + Ammonia <=> AMP + Diphosphate + NAD+ (R00189, EC 6.3.1.5). Catalysed by NAD+ synthase: nadE (AX10_14045).

Further reactions:
* Succinate semialdehyde => Succinate. Succinate semialdehyde + NAD+ + H2O <=> Succinate + NADH + H+ (R00713, EC 1.2.1.16). Catalysed by succinate-semialdehyde dehydrogenase / glutarate-semialdehyde dehydrogenase: gabD (AX10_13130).
* Succinate semialdehyde => Succinate. Succinate semialdehyde + NADP+ + H2O <=> Succinate + NADPH + H+ (R00714, EC 1.2.1.16, 1.2.1.79). Catalysed by succinate-semialdehyde dehydrogenase / glutarate-semialdehyde dehydrogenase: gabD.
* Nicotinate D-ribonucleotide <=> Nicotinate. Nicotinate D-ribonucleotide + Diphosphate + ADP + Orthophosphate <=> Nicotinate + 5-Phospho-alpha-D-ribose 1-diphosphate + ATP + H2O + H+ (R01724, EC 6.3.4.21). Catalysed by nicotinate phosphoribosyltransferase: AX10_14040.
* Nicotinate D-ribonucleotide => Nicotinate D-ribonucleoside. Nicotinate D-ribonucleotide + H2O <=> Nicotinate D-ribonucleoside + Orthophosphate (R03346, EC 3.1.3.5). Catalysed by 5'-nucleotidase: AX10_09125.
* Nicotinate D-ribonucleoside <=> Nicotinate. Nicotinate D-ribonucleoside + Orthophosphate <=> Nicotinate + alpha-D-Ribose 1-phosphate + H+ (R02295, EC 2.4.2.1). Catalysed by purine-nucleoside phosphorylase: AX10_04000; purine-nucleoside phosphorylase: deoD (AX10_03515).
* Nicotinamide => Nicotinate. Nicotinamide + H2O <=> Nicotinate + Ammonia (R01268, EC 3.5.1.19). Catalysed by nicotinamidase/pyrazinamidase: AX10_06935.
* Nicotinamide D-ribonucleotide <=> NAD+. ATP + Nicotinamide D-ribonucleotide <=> Diphosphate + NAD+ (R00137, EC 2.7.7.18). Catalysed by nicotinate-nucleotide adenylyltransferase: AX10_01520.
* NAD+ => NADP+. ATP + NAD+ <=> ADP + NADP+ (R00104, EC 2.7.1.23). Catalysed by NAD+ kinase: ppnK (AX10_02015), ppnK (AX10_13405).
* NAD+ => Nicotinamide. NAD+ + Histone N6-acetyl-L-lysine + H2O <=> Nicotinamide + Histone-L-lysine + O-Acetyl-ADP-ribose + H+ (R10633, EC 2.3.1.286). Catalysed by NAD-dependent protein deacetylase/lipoamidase: AX10_07870.
* NAD+ => Nicotinamide. NAD+ + Protein N6-acetyl-L-lysine + H2O <=> Nicotinamide + Protein lysine + O-Acetyl-ADP-ribose + H+ (R10634, EC 2.3.1.286). Catalysed by NAD-dependent protein deacetylase/lipoamidase: AX10_07870.
* Nicotinamide D-ribonucleotide => Nicotinamide-beta-riboside. Nicotinamide D-ribonucleotide + H2O <=> Nicotinamide-beta-riboside + Orthophosphate (R02323, EC 3.1.3.5). Catalysed by 5'-nucleotidase: AX10_09125.
* Nicotinamide-beta-riboside <=> Nicotinamide. Nicotinamide-beta-riboside + Orthophosphate <=> Nicotinamide + alpha-D-Ribose 1-phosphate (R02294, EC 2.4.2.1). Catalysed by purine-nucleoside phosphorylase: AX10_04000; purine-nucleoside phosphorylase: deoD.

Modules complete in this genome:
* NAD biosynthesis, aspartate => quinolinate => NAD (M00115)
